One subsystem of AGORA2 Streptococcus mutans 15VF2, a genome-scale metabolic model of Streptococcus mutans 15VF2, version 2.01: 61 reactions and 34 genes.

1. R07384
   CMP + 2 H+ + Plasmenylethanolamine <-> 1-Alkenyl-2-acylglycerol + CDP-ethanolamine(1-)  (cytosol)
   Genes: WP_002276598.1 or SMU40_RS08240

2. CDP-glycerol polyglycerophosphate glycerophosphotransferase
   N-Acetyl-beta-D-mannosaminyl-1,4-N-acetyl-D- glucosaminyldiphosphoundecaprenol + 45 CDPglycerol <-> 45 CMP + 45 H+ + Prenol-45n teichoic acid  (cytosol)

3. D-alanine-polyphosphoribitol ligase
   45 D-alanine + 45 ATP + Prenol-45n teichoic acid -> 45 AMP + 45 H2O + 45 Diphosphate + Prenol-45n teichoic acid-alanine substituted  (cytosol)
   Genes: (dltC or SMU40_RS07705) and SMU40_RS07715 and SMU40_RS07700 and SMU40_RS07710

4. Teichoic acid D-alanine substituted export
   Peptidoglycan polymer (n-1 subunits) + Prenol-45n teichoic acid-alanine substituted <-> glycerol teichoic acid (n=45), linked, D-ala substituted + Undecaprenyl phosphate  (cytosol)

5. UDP-N-acetylglucosamine:undecaprenylphosphate N-acetylglucosamine -1-phosphate transferase, EC 2.7.8.33
   UDP-N-acetyl-alpha-D-glucosamine(2-) + Undecaprenyl phosphate -> UMP + Undecaprenyl diphospho N-acetyl-glucosamine  (cytosol)
   Genes: SMU40_RS01410

6. Minor teichoic acid synthesis (n=30)
   H2O + 30 UDP-N-acetyl-D-galactosamine(2-) + 30 UDPglucose <-> minor teichoic acid (acetylgalactosamine glucose phosphate, n=30) + 30 UDP + 30 UMP  (cytosol)

7. phospho-N-acetylmuramoyl-pentapeptide-transferase (gamma-glutamate), EC 2.7.8.13
   UDP-N-acetylmuramoyl-L-alanyl-gamma-D-glutamyl-L-lysyl-D-alanyl-D-alanine + Undecaprenyl phosphate -> Undecaprenyl-diphospho-N-acetylmuramoyl-L-alanyl-gamma-D-glutamyl-L-lysyl-D-alanyl-D-alanine + UMP  (cytosol)
   Genes: SMU40_RS08240 or WP_002276598.1

8. UDP-N-acetylglucosamine-N-acetylmuramyl-(pentapeptide)pyrophosphoryl-undecaprenol N-acetylglucosamine transferase, EC 2.4.1.227
   Undecaprenyl-diphospho-N-acetylmuramoyl-L-alanyl-gamma-D-glutamyl-L-lysyl-D-alanyl-D-alanine + UDP-N-acetyl-alpha-D-glucosamine(2-) -> H+ + Undecaprenyl-diphospho-N-acetylmuramoyl-(N-acetylglucosamine)-L-alanyl-gamma-D-glutamyl-L-lysyl-D-alanyl-D-alanine + UDP  (cytosol)
   Genes: WP_002266313.1 or SMU40_RS00975

9. glutamine synthetase (uaaGgla), EC 6.3.1.2
   ATP + Ammonium + Undecaprenyl-diphospho-N-acetylmuramoyl-(N-acetylglucosamine)-L-alanyl-gamma-D-glutamyl-L-lysyl-D-alanyl-D-alanine -> ADP + H+ + phosphate + Undecaprenyl-diphospho-N-acetylmuramoyl-(N-acetylglucosamine)-L-alanyl-D-isoglutaminyl-L-lysyl-D-alanyl-D-alanine  (cytosol)
   Genes: SMU40_RS02795

10. phospho-N-acetylmuramoyl-pentapeptide-transferase (meso-2,6-diaminopimelate), EC 2.7.8.13
   Undecaprenyl phosphate + UDP-N-acetylmuramoyl-L-alanyl-D-glutamyl-meso-2,6-diaminopimeloyl-D-alanyl-D-alanine -> Undecaprenyl-diphospho-N-acetylmuramoyl-L-alanyl-D-glutamyl-meso-2,6-diaminopimeloyl-D-alanyl-D-alanine + UMP  (cytosol)
   Genes: SMU40_RS08240 or WP_002276598.1

11. UDP-N-acetylglucosamine-N-acetylmuramyl-(pentapeptide)pyrophosphoryl-undecaprenol N-acetylglucosamine transferase, EC 2.4.1.227
   UDP-N-acetyl-alpha-D-glucosamine(2-) + Undecaprenyl-diphospho-N-acetylmuramoyl-L-alanyl-D-glutamyl-meso-2,6-diaminopimeloyl-D-alanyl-D-alanine -> H+ + Undecaprenyl-diphospho-N-acetylmuramoyl-(N-acetylglucosamine)-L-ala-D-glu-meso-2,6-diaminopimeloyl-D-ala-D-ala + UDP  (cytosol)
   Genes: SMU40_RS00975 or WP_002266313.1

12. glutamine synthetase (uaagmda), EC 6.3.1.2
   ATP + Ammonium + Undecaprenyl-diphospho-N-acetylmuramoyl-(N-acetylglucosamine)-L-ala-D-glu-meso-2,6-diaminopimeloyl-D-ala-D-ala -> ADP + H+ + phosphate + Undecaprenyl-diphospho-N-acetylmuramoyl-(N-acetylglucosamine)-L-alanyl-D-glutaminyl-meso-2,6-diaminopimeloyl-D-alanyl-D-alanine  (cytosol)
   Genes: SMU40_RS02795

13. Peptidoglycan subunit synthesis
   Peptidoglycan polymer (n-1 subunits) + H+ + Undecaprenyl-diphospho-N-acetylmuramoyl-(N-acetylglucosamine)-L-ala-D-glu-meso-2,6-diaminopimeloyl-D-ala-D-ala -> Peptidoglycan polymer (n subunits) + CO2 + Undecaprenyl diphosphate  (cytosol)
   Genes: SMU40_RS01685 or SMU40_RS06355 or SMU40_RS08035

14. undecaprenyl-diphosphatase, EC 3.6.1.27
   H2O + Undecaprenyl diphosphate -> H+ + phosphate + Undecaprenyl phosphate  (cytosol)
   Genes: SMU40_RS01400 or I6L88_RS07760

15. Teichoic acid glucose substituted export
   Peptidoglycan polymer (n-1 subunits) + Prenol-45n teichoic acid-glucose substituted <-> glycerol teichoic acid (n=45), linked, glucose substituted + Undecaprenyl phosphate  (cytosol)

16. Teichoic acid unsubstituted export
   Peptidoglycan polymer (n-1 subunits) + Prenol-45n teichoic acid <-> glycerol teichoic acid (n=45), linked, unsubstituted + Undecaprenyl phosphate  (cytosol)

17. Polyglycerol-phosphate alpha-glucosyltransferase
   Prenol-45n teichoic acid + 45 UDPglucose <-> 45 H+ + Prenol-45n teichoic acid-glucose substituted + 45 UDP  (cytosol)

18. Ethanolamine ammonia-lyase, EC 4.3.1.7
   Ethanolamine -> Acetaldehyde + Ammonium  (cytosol)
   Genes: WP_002277238.1 or SMU40_RS01245

19. glucosamine-1-phosphate N-acetyltransferase, EC 2.3.1.157
   Acetyl-CoA + D-Glucosamine 1-phosphate -> N-Acetyl-D-glucosamine 1-phosphate + CoA + H+  (cytosol)
   Genes: 857145.3.823_5_4.peg

20. glutamine synthetase (uaaAgld), EC 6.3.1.2
   ATP + Ammonium + Undecaprenyl-diphospho-N-acetylmuramoyl-(N-acetylglucosamine)-L-alanyl-D-glutamyl-L-lysyl-D-alanyl-D-alanine -> ADP + H+ + phosphate + Undecaprenyl-diphospho-N-acetylmuramoyl-(N-acetylglucosamine)-L-alanyl-D-glutaminyl-L-lysyl-D-alanyl-D-alanine  (cytosol)
   Genes: SMU40_RS02795

21. Hexadecanoyl(palmitoyl)-glycerol-3-phosphate O-acyltransferase
   Glycerol 3-phosphate + fa6coa,Iso-C16:0 CoA Isohexadecanoyl-CoA <-> 1-hexadecanoyl-sn-glycerol 3-phosphate + CoA  (cytosol)
   Genes: WP_002268210.1 or (SMU40_RS09185 and SMU40_RS07120)

22. isoheptadecanoyl-UDP-glucosyltransferase (monoglucosyl)
   1,2-Diisoheptadecanoyl-sn-glycerol + UDPglucose <-> H+ + Monoglucosyl-1,2 diisoheptadecanoylglycerol + UDP  (cytosol)

23. isoheptadecanoyl-UDP-glucosyltransferase (diglucosyl)
   Monoglucosyl-1,2 diisoheptadecanoylglycerol + UDPglucose <-> Diglucosyl-1,2 diisoheptadecanoylglycerol + H+ + UDP  (cytosol)

24. isoheptadecanoyl-lipoteichoic acid synthesis (n=24), linked, unsubstituted, EC 2.7.8.12
   24 CDPglycerol + Diglucosyl-1,2 diisoheptadecanoylglycerol <-> 24 CMP + 24 H+ + Isoheptadecanoyllipoteichoic acid (n=24), linked, unsubstituted  (cytosol)

25. Isoheptadecanoyl-lipoteichoic acid synthesis n=24 linked glucose substituted
   Isoheptadecanoyllipoteichoic acid (n=24), linked, unsubstituted + 24 UDPglucose <-> 24 H+ + Isoheptadecanoyllipoteichoic acid (n=24), linked, glucose substituted + 24 UDP  (cytosol)

26. Isoheptadecanoyl-lipoteichoic acid synthesis n=24 unlinked D-alanine substituted
   24 D-alanine + 24 ATP + Isoheptadecanoyllipoteichoic acid (n=24), linked, unsubstituted -> 24 AMP + 24 H2O + Isoheptadecanoyllipoteichoic acid (n=24), linked, D-alanine substituted + 24 Diphosphate  (cytosol)
   Genes: SMU40_RS07700

27. isoheptadecanoyl-lipoteichoic acid synthesis (n=24), linked, N-acetylglucosamine substituted, EC 2.7.8.-
   Isoheptadecanoyllipoteichoic acid (n=24), linked, unsubstituted + 24 UDP-N-acetyl-alpha-D-glucosamine(2-) <-> 24 H+ + Isoheptadecanoyllipoteichoic acid (n=24), linked, N-acetyl-D-glucosamine + 24 UDP  (cytosol)
   Genes: SMU40_RS01410

28. phosphoglucosamine mutase, EC 5.4.2.10
   D-Glucosamine 1-phosphate <-> D-Glucosamine 6-phosphate  (cytosol)
   Genes: 857145.3.426_3.peg

29. Stearoyl-glycerol-3-phosphate O-acyltransferase
   Glycerol 3-phosphate + Stearoyl-CoA (n-C18:0CoA) -> 1-octadecanoyl-sn-glycerol 3-phosphate + CoA  (cytosol)
   Genes: WP_002268210.1 or (SMU40_RS09185 and SMU40_RS07120)

30. Stearoyl-UDP-glucosyltransferase monoglucosyl
   1,2-Diacyl-sn-glycerol (dioctadecanoyl, n-C18:0) + UDPglucose -> H+ + Monoglucosyl-1,2 distearoylglycerol + UDP  (cytosol)

31. Stearoyl-UDP-glucosyltransferase diglucosyl
   Monoglucosyl-1,2 distearoylglycerol + UDPglucose -> Diglucosyl-1,2 distearoylglycerol + H+ + UDP  (cytosol)

32. stearoyl-lipoteichoic acid synthesis (n=24), linked, unsubstituted, EC 2.7.8.12
   24 CDPglycerol + Diglucosyl-1,2 distearoylglycerol <-> 24 CMP + 24 H+ + Stearoyllipoteichoic acid (n=24), linked, unsubstituted  (cytosol)

33. Stearoyl-lipoteichoic acsd synthesis n=24 linked glucose substituted
   Stearoyllipoteichoic acid (n=24), linked, unsubstituted + 24 UDPglucose <-> 24 H+ + Stearoyllipoteichoic acid (n=24), linked, glucose substituted + 24 UDP  (cytosol)

34. Stearoyl-lipoteichoic acid synthesis n=24 unlinked D-alanine substituted
   24 D-alanine + 24 ATP + Stearoyllipoteichoic acid (n=24), linked, unsubstituted -> 24 AMP + 24 H2O + 24 Diphosphate + Stearoyllipoteichoic acid (n=24), linked, D-alanine substituted  (cytosol)
   Genes: SMU40_RS07700

35. stearoyl-lipoteichoic acid synthesis (n=24), linked, N-acetylglucosamine substituted, EC 2.7.8.-
   Stearoyllipoteichoic acid (n=24), linked, unsubstituted + 24 UDP-N-acetyl-alpha-D-glucosamine(2-) <-> 24 H+ + Stearoyllipoteichoic acid (n=24), linked, N-acetyl-D-glucosamine + 24 UDP  (cytosol)
   Genes: SMU40_RS01410

36. Tetradecanoyl-CoA(myristoyl)-glycerol-3-phosphate O-acyltransferase
   Glycerol 3-phosphate + Tetradecanoyl-CoA (n-C14:0CoA) <-> 1-tetradecanoyl-sn-glycerol 3-phosphate + CoA  (cytosol)
   Genes: WP_002268210.1 or (SMU40_RS09185 and SMU40_RS07120)

37. DTDP-4-Dehydrorhamnose 3, 5-Epimerase, EC 5.1.3.13
   dTDP-4-dehydro-6-deoxy-alpha-D-glucose(2-) -> dTDP-4-dehydro-6-deoxy-L-mannose(2-)  (cytosol)
   Genes: WP_002264623.1 or SMU40_RS07345

38. anteisoheptadecanoyl-lipoteichoic acid synthesis (n=24), linked, unsubstituted, EC 2.7.8.12
   24 CDPglycerol + Diglucosyl-1,2 dianteisoheptadecanoylglycerol <-> Anteisoheptadecanoyllipoteichoic acid (n=24), linked, unsubstituted + 24 CMP + 24 H+  (cytosol)

39. Anteisoheptadecanoyl-lipoteichoic acid synthesis n=24 linked glucose substituted
   Anteisoheptadecanoyllipoteichoic acid (n=24), linked, unsubstituted + 24 UDPglucose <-> Anteisoheptadecanoyllipoteichoic acid (n=24), linked, glucose substituted + 24 H+ + 24 UDP  (cytosol)

40. Anteisoheptadecanoyl-lipoteichoic acid synthesis n=24 unlinked D-alanine substituted
   Anteisoheptadecanoyllipoteichoic acid (n=24), linked, unsubstituted + 24 D-alanine + 24 ATP -> Anteisoheptadecanoyllipoteichoic acid (n=24), linked, D-alanine substituted + 24 AMP + 24 H2O + 24 Diphosphate  (cytosol)
   Genes: SMU40_RS07700

41. anteisoheptadecanoyl-lipoteichoic acid synthesis (n=24), linked, N-acetylglucosamine substituted, EC 2.7.8.-
   Anteisoheptadecanoyllipoteichoic acid (n=24), linked, unsubstituted + 24 UDP-N-acetyl-alpha-D-glucosamine(2-) <-> Anteisoheptadecanoyllipoteichoic acid (n=24), linked, N-acetyl-D-glucosamine + 24 H+ + 24 UDP  (cytosol)
   Genes: SMU40_RS01410

42. Myristoyl-lipoteichoic acid synthesis n=24 unlinked D-alanine substituted
   24 D-alanine + 24 ATP + Myristoyllipoteichoic acid (n=24), linked, unsubstituted -> 24 AMP + 24 H2O + Myristoyllipoteichoic acid (n=24), linked, D-alanine substituted + 24 Diphosphate  (cytosol)
   Genes: SMU40_RS07700

43. Palmitoyl-lipoteichoic acid synthesis n=24 unlinked D-alanine substituted
   24 D-alanine + 24 ATP + Palmitoyllipoteichoic acid (n=24), linked, unsubstituted -> 24 AMP + 24 H2O + Palmitoyllipoteichoic acid (n=24), linked, D-alanine substituted + 24 Diphosphate  (cytosol)
   Genes: SMU40_RS07700

44. Anteisopentadecanoyl-lipoteichoic acid synthesis n=24 unlinked D-alanine substituted
   Anteisopentadecanoyllipoteichoic acid (n=24), linked, unsubstituted + 24 D-alanine + 24 ATP -> Anteisopentadecanoyllipoteichoic acid (n=24), linked, D-alanine substituted + 24 AMP + 24 H2O + 24 Diphosphate  (cytosol)
   Genes: SMU40_RS07700

45. Isotetradecanoyl-lipoteichoic acid synthesis n=24 unlinked D-alanine substituted
   24 D-alanine + 24 ATP + Isotetradecanoyllipoteichoic acid (n=24), linked, unsubstituted -> 24 AMP + 24 H2O + Isotetradecanoyllipoteichoic acid (n=24), linked, D-alanine substituted + 24 Diphosphate  (cytosol)
   Genes: SMU40_RS07700

46. Isopentadecanoyl-lipoteichoic acid synthesis n=24 unlinked D-alanine substituted
   24 D-alanine + 24 ATP + Isopentadecanoyllipoteichoic acid (n=24), linked, unsubstituted -> 24 AMP + 24 H2O + Isopentadecanoyllipoteichoic acid (n=24), linked, D-alanine substituted + 24 Diphosphate  (cytosol)
   Genes: SMU40_RS07700

47. Isohexadecanoyl-lipoteichoic acid synthesis n=24 unlinked D-alanine substituted
   24 D-alanine + 24 ATP + Isohexadecanoyllipoteichoic acid (n=24), linked, unsubstituted -> 24 AMP + 24 H2O + Isohexadecanoyllipoteichoic acid (n=24), linked, D-alanine substituted + 24 Diphosphate  (cytosol)
   Genes: SMU40_RS07700

48. myristoyl-lipoteichoic acid synthesis (n=24), linked, N-acetylglucosamine substituted, EC 2.7.8.-
   Myristoyllipoteichoic acid (n=24), linked, unsubstituted + 24 UDP-N-acetyl-alpha-D-glucosamine(2-) <-> 24 H+ + Myristoyllipoteichoic acid (n=24), linked, N-acetyl-D-glucosamine + 24 UDP  (cytosol)
   Genes: SMU40_RS01410

49. palmitoyl-lipoteichoic acid synthesis (n=24), linked, N-acetylglucosamine substituted, EC 2.7.8.-
   Palmitoyllipoteichoic acid (n=24), linked, unsubstituted + 24 UDP-N-acetyl-alpha-D-glucosamine(2-) <-> 24 H+ + Palmitoyllipoteichoic acid (n=24), linked, N-acetyl-D-glucosamine + 24 UDP  (cytosol)
   Genes: SMU40_RS01410

50. anteisopentadecanoyl-lipoteichoic acid synthesis (n=24), linked, N-acetylglucosamine substituted, EC 2.7.8.-
   Anteisopentadecanoyllipoteichoic acid (n=24), linked, unsubstituted + 24 UDP-N-acetyl-alpha-D-glucosamine(2-) <-> Anteisopentadecanoyllipoteichoic acid (n=24), linked, N-acetyl-D-glucosamine + 24 H+ + 24 UDP  (cytosol)
   Genes: SMU40_RS01410

51. isotetradecanoyl-lipoteichoic acid synthesis (n=24), linked, N-acetylglucosamine substituted, EC 2.7.8.-
   Isotetradecanoyllipoteichoic acid (n=24), linked, unsubstituted + 24 UDP-N-acetyl-alpha-D-glucosamine(2-) <-> 24 H+ + Isotetradecanoyllipoteichoic acid (n=24), linked, N-acetyl-D-glucosamine + 24 UDP  (cytosol)
   Genes: SMU40_RS01410

52. isopentadecanoyl-lipoteichoic acid synthesis (n=24), linked, N-acetylglucosamine substituted, EC 2.7.8.-
   Isopentadecanoyllipoteichoic acid (n=24), linked, unsubstituted + 24 UDP-N-acetyl-alpha-D-glucosamine(2-) <-> 24 H+ + Isopentadecanoyllipoteichoic acid (n=24), linked, N-acetyl-D-glucosamine + 24 UDP  (cytosol)
   Genes: SMU40_RS01410

53. isohexadecanoyl-lipoteichoic acid synthesis (n=24), linked, N-acetylglucosamine substituted, EC 2.7.8.-
   Isohexadecanoyllipoteichoic acid (n=24), linked, unsubstituted + 24 UDP-N-acetyl-alpha-D-glucosamine(2-) <-> 24 H+ + Isohexadecanoyllipoteichoic acid (n=24), linked, N-acetyl-D-glucosamine + 24 UDP  (cytosol)
   Genes: SMU40_RS01410

54. UDP-N-acetylenolpyruvoylglucosamine reductase, EC 1.1.1.158
   H+ + NADPH + UDP-N-acetyl-3-O-(1-carboxyvinyl)-D-glucosamine -> NADP+ + UDP-N-acetylmuramate  (cytosol)
   Genes: WP_002276570.1 or SMU40_RS08550

55. UDP-N-acetylmuramoyl-L-alanine synthetase, EC 6.3.2.8
   L-alanine + ATP + UDP-N-acetylmuramate -> ADP + H+ + phosphate + UDP-N-acetylmuramoyl-L-alanine  (cytosol)
   Genes: SMU40_RS07895

56. UDP-N-acetylmuramoyl-L-alanyl-D-glutamate synthetase, EC 6.3.2.9
   ATP + D-Glutamate + UDP-N-acetylmuramoyl-L-alanine -> ADP + H+ + phosphate + UDP-N-acetylmuramoyl-L-alanyl-D-glutamate  (cytosol)
   Genes: SMU40_RS00980 or WP_002273620.1

57. UDP-N-acetylmuramoyl-L-alanyl-D-glutamate:L-lysine ligase
   ATP + L-lysine + UDP-N-acetylmuramoyl-L-alanyl-D-glutamate <-> ADP + H+ + phosphate + UDP-N-acetylmuramoyl-L-alanyl-alpha-D-glutamyl-L-lysine  (cytosol)
   Genes: WP_032532761.1 or SMU40_RS02580

58. UDP-N-acetylmuramoyl-L-alanyl-D-glutamyl-meso-2,6-diaminopimelate synthetase, EC 6.3.2.13
   meso-2,6-Diaminoheptanedioate + ATP + UDP-N-acetylmuramoyl-L-alanyl-D-glutamate -> ADP + H+ + phosphate + UDP-N-acetylmuramoyl-L-alanyl-D-gamma-glutamyl-meso-2,6-diaminopimelate  (cytosol)

59. UDP-N-acetylmuramoyl-L-alanyl-D-glutamyl-meso-2,6-diaminopimeloyl-D-alanyl-D-alanine synthetase, EC 6.3.2.15
   D-Alanyl-D-alanine + ATP + UDP-N-acetylmuramoyl-L-alanyl-D-gamma-glutamyl-meso-2,6-diaminopimelate -> ADP + H+ + phosphate + UDP-N-acetylmuramoyl-L-alanyl-D-glutamyl-meso-2,6-diaminopimeloyl-D-alanyl-D-alanine  (cytosol)

60. Undecaprenyl diphosphate synthase, EC 2.5.1.31
   Farnesyl diphosphate + 8 Isopentenyl diphosphate -> 8 Diphosphate + Undecaprenyl diphosphate  (cytosol)
   Genes: SMU40_RS09335

61. URFGTT, EC 2.1.1.-
   2-Octaprenyl-6-methoxy-1,4-benzoquinone + S-Adenosyl-L-methionine -> 2-Octaprenyl-3-methyl-6-methoxy-1,4-benzoquinone + S-Adenosyl-L-homocysteine + H+  (cytosol)
   Genes: 857145.3.871_13.peg

Subsystem: Cell wall biosynthesis